Folate biosynthesis in Candidatus Phosphitivorax anaerolimi
Subsystem of 1918507.0 (lanl/friendlyNets), a genome-scale metabolic model of Candidatus Phosphitivorax anaerolimi. It holds 6 reactions and 5 genes.
The model file names no subsystems; reactions are grouped by the subsystem or pathway that their identifiers have in BiGG, VMH, KEGG or MetaCyc, so a group may be only a fragment of its pathway.

1. GTP 8,9-hydrolase (rxn00302_c0), EC 3.5.4.16
   H2O + GTP -> Formamidopyrimidine nucleoside triphosphate  (cytosol)
   Genes: MDA3785762.1 or MDA3785465.1

2. formamidopyrimidine nucleoside triphosphate amidohydrolase (rxn03419_c0), EC 3.5.4.16
   Formamidopyrimidine nucleoside triphosphate + H2O <-> 2,5-Diaminopyrimidine nucleoside triphosphate + Formate + H+  (cytosol)
   Genes: MDA3785762.1 or MDA3785465.1

3. 2,5-Diaminopyrimidine nucleoside triphosphate mutase (rxn03421_c0), EC 3.5.4.16
   2,5-Diaminopyrimidine nucleoside triphosphate <-> 2,5-Diamino-6-(5'-triphosphoryl-3',4'-trihydroxy-2'-oxopentyl)- amino-4-oxopyrimidine  (cytosol)
   Genes: MDA3785762.1 or MDA3785465.1 or MDA3785669.1

4. 2-Amino-4-hydroxy-6-(erythro-1,2,3-trihydroxypropyl) dihydropteridine triphosphate hydrolase (rxn03174_c0), EC 3.5.4.16
   2,5-Diamino-6-(5'-triphosphoryl-3',4'-trihydroxy-2'-oxopentyl)- amino-4-oxopyrimidine -> 7,8-Dihydroneopterin 3'-triphosphate + H2O  (cytosol)
   Genes: MDA3785762.1 or MDA3785465.1 or MDA3786663.1

5. 7,8-dihydropteroate:L-glutamate ligase (ADP-forming) (rxn01603_c0), EC 6.3.2.12, 6.3.2.17
   Dihydropteroate + ATP + L-Glutamate -> Dihydrofolate + ADP + Phosphate + H+  (cytosol)
   Genes: MDA3786464.1 and MDA3786464.1

6. Tetrahydrofolate:L-glutamate gamma-ligase (ADP-forming) (rxn00689_c0), EC 6.3.2.17
   ATP + L-Glutamate + Tetrahydrofolate -> THF-L-glutamate + ADP + Phosphate + H+  (cytosol)
   Genes: MDA3786464.1